One subsystem of AGORA2 Escherichia coli DEC4E, a genome-scale metabolic model of Escherichia coli DEC4E, version 2.01: 15 reactions and 19 genes.

1. 3,4-Dihydroxy-2-butanone-4-phosphate synthase, EC 4.1.99.12
   D-ribulose 5-phosphate(2-) -> 3,4-dihydroxy-2-butanone 4-phosphate + Formate + H+  (cytosol)
   Genes: 868153.3.4004_6.peg

2. riboflavin synthase, EC 2.5.1.9
   4-(1-D-Ribitylamino)-5-aminouracil + 3,4-dihydroxy-2-butanone 4-phosphate -> 6,7-Dimethyl-8-(1-D-ribityl)lumazine + 2 H2O + phosphate  (cytosol)
   Genes: 868153.3.448_8.peg

3. riboflavin synthase, EC 2.5.1.9
   2 6,7-Dimethyl-8-(1-D-ribityl)lumazine -> 4-(1-D-Ribitylamino)-5-aminouracil + Riboflavin  (cytosol)
   Genes: 868153.3.2323_10.peg

4. Riboflavin Kinase, EC 2.7.1.26
   ATP + Riboflavin -> ADP + FMN + H+  (cytosol)
   Genes: 868153.3.5378_19_17.peg

5. Acid Phosphatase (FMN), EC 3.1.3.2
   FMN + H2O -> phosphate + Riboflavin  (cytosol)
   Genes: WP_000985542.1 or WP_000114286.1

6. FMN Adenylyltransferase, EC 2.7.7.2
   ATP + FMN + H+ -> FAD + Diphosphate  (cytosol)
   Genes: 868153.3.5378_19_17.peg

7. FMN reductase, EC 1.5.1.29
   FMN + H+ + NADH -> Reduced FMN + NAD+  (cytosol)
   Genes: BC73_RS19090 or WP_001028095.1

8. diaminohydroxyphosphoribosylaminopryrimidine deaminase (25drapp), EC 3.5.4.26
   2,5-Diamino-6-(ribosylamino)-4-(3H)-pyrimidinone 5-phosphate + H2O + H+ -> 5-Amino-6-(5-phosphoribosylamino)uracil + Ammonium  (cytosol)
   Genes: 868153.3.447_2_5.peg

9. 5-amino-6-(5-phosphoribosylamino)uracil reductase, EC 1.1.1.193
   5-Amino-6-(5-phosphoribosylamino)uracil + H+ + NADPH -> 5-Amino-6-(5-phosphoribitylamino)uracil + NADP+  (cytosol)
   Genes: 868153.3.447_2_5.peg

10. pyrimidine phosphatase, EC 3.1.3.-
   5-Amino-6-(5-phosphoribitylamino)uracil + H2O -> 4-(1-D-Ribitylamino)-5-aminouracil + phosphate  (cytosol)
   Genes: WP_001302045.1

11. Ferroxidase, EC 1.16.3.1
   4 Fe2+ + 4 H+ + O2 -> 4 Fe3+ + 2 H2O  (cytosol)
   Genes: BC73_RS19730

12. GTP cyclohydrolase II, EC 3.5.4.25
   GTP + 3 H2O -> 2,5-Diamino-6-hydroxy-4-(5-phosphoribosylamino)-pyrimidine + Formate + 2 H+ + Diphosphate  (cytosol)
   Genes: 868153.3.2158.peg

13. diaminohydroxyphosphoribosylaminopyrimidine deaminase, EC 3.5.4.26
   2,5-Diamino-6-hydroxy-4-(5-phosphoribosylamino)-pyrimidine + H2O + H+ -> 5-Amino-6-(5-phosphoribosylamino)uracil + Ammonium  (cytosol)
   Genes: (BC73_RS22220 and BC73_RS22220) or (WP_000012247.1 or BC73_RS07750)

14. GTP diphosphokinase, EC 2.7.6.5
   ATP + GTP -> AMP + Guanosine 3-diphosphate 5-triphosphate + H+  (cytosol)
   Genes: BC73_RS08295 or BC73_RS03835 or WP_000226815.1

15. 5-Nucleotidase (dTMP), EC 3.1.3.35, 3.1.3.5, 3.1.3.89
   H2O + NMN -> phosphate + N-Ribosylnicotinamide  (cytosol)
   Genes: BC73_RS21885

Subsystem: Vitamin B2 metabolism